Tryptophan metabolism in Staphylococcus aureus subsp. aureus JH1
Subsystem of 359787.11 (emmamglass/PATHGENN), a genome-scale metabolic model of Staphylococcus aureus subsp. aureus JH1. It holds 11 reactions and 14 genes.
The model file names no subsystems; reactions are grouped by the subsystem or pathway that their identifiers have in BiGG, VMH, KEGG or MetaCyc, so a group may be only a fragment of its pathway.
Identifiers like sau:SA0162 are KEGG genes, often of other species, which seem to stand in for this genome's matching genes.

reaction | equation | compartment | EC | gene rule | PMID
5-Hydroxyindoleacetaldehyde:NAD+ oxidoreductase | 5-Hydroxyindoleacetaldehyde + H2O + NAD ⇌ 5-Hydroxyindoleacetate + NADH + 2 H+ | cytosol | 1.2.1.3 | sau:SA0162 or sah:SaurJH1_2010 or sau:SA1924 | -
Indole Acetamide Hydrolase | Indole-3-acetamide + H2O → NH3 + Indoleacetate | cytosol | 3.5.1.4 | sah:SaurJH1_2749 or lagg:B0E33_10030 or vei:Veis_0353 | -
Indole-3-acetaldehyde:NAD+ oxidoreductase | Indoleacetaldehyde + H2O + NAD ⇌ Indoleacetate + NADH + 2 H+ | cytosol | 1.2.1.3 | sau:SA0162 or sah:SaurJH1_2010 or sau:SA1924 | -
2-Oxoadipate Dehydrogenase Complex | NAD + CoA + 2-Oxoadipate ⇌ NADH + CO2 + Glutaryl-CoA | cytosol | 1.2.4.2, 1.8.1.4, 2.3.1.61 | sav:SAV1413 | -
Acetyl-CoA:aralkylamine N-acetyltransferase | Serotonin + Acetyl-CoA → N-Acetylserotonin + CoA + H+ | cytosol | 2.3.1.87 | pste:PSTEL_08850 | -
Hydorogen-peroxide:hydrogen-peroxide oxidoreductase | 2 3-Hydroxyanthranilate + 4 O2 → 2 O2- + Cinnavalininate + 2 H2O2 + 2 H+ | cytosol | 1.11.1.21, 1.11.1.6 | sau:SA1170 or rsa:RSal33209_0845 | -
Arylformamidase | N-Formylkynurenine + H2O ⇌ L-Kynurenine + Formate + H+ | cytosol | 3.5.1.9 | smu:SMU_1172c or sply:Q5A_016075 | -
Aryl-formylamine amidohydrolase | 5-Hydroxy-N-formylkynurenine + H2O ⇌ 5-Hydroxykynurenine + Formate + H+ | cytosol | 3.5.1.9 | smu:SMU_1172c or sply:Q5A_016075 | -
N-Formylanthranilate amidohydrolase | Formylanthranilate + H2O ⇌ Formate + H+ + Anthranilate | cytosol | 3.5.1.9 | smu:SMU_1172c or sply:Q5A_016075 | -
2-Aminomuconate Aminohydrolase | o-Aminomuconate + H2O → 4-Oxalocrotonate + NH3 | cytosol | 3.5.99.5 | mmai:sS8_3505 | -
Indolepyruvate Decarboxylase | Indolepyruvate + H+ ⇌ CO2 + Indoleacetaldehyde | cytosol | 4.1.1.43, 4.1.1.74 | schr:DWB92_02035 | -